CFT073 (PaulineGHG/aucomana): heme b biosynthesis II (oxygen-independent)
Organism: an organism or community that the file does not name
3 reactions and 5 genes.

- 2 H+ + protoheme ⇌ Fe2+ + protoporphyrin IX in the cytosol. Ferrochelatase, encoded by c0595.
- uroporphyrinogen-III + 4 H+ → coproporphyrinogen III + 4 CO2 in the cytosol. Uroporphyrinogen decarboxylase, encoded by c4954.
- 2 S-adenosyl-L-methionine + coproporphyrinogen III → protoporphyrinogen IX + 2 CO2 + 2 L-methionine + 2 5'-deoxyadenosine in the cytosol. Putative oxygen independent coproporphyrinogen III oxidase, encoded by (c4816) or (c3541) or (c4314).

Genes: c4816, c3541, c4314, c0595, c4954